One subsystem of Akkermansia muciniphila ATCC BAA-835 (cgj-tang/MAMBO_MCMC_run), a genome-scale metabolic model of Akkermansia muciniphila: 74 reactions and 30 genes.
The model file names no subsystems; reactions are grouped by the subsystem or pathway that their identifiers have in BiGG, VMH, KEGG or MetaCyc, so a group may be only a fragment of its pathway.

reaction | equation | compartment | EC | gene rule | PMID
meso-2,6-Diaminoheptanedioate transport via proton symport, reversible | meso-2,6-Diaminoheptanedioate [extracellular] + H+ [extracellular] ⇌ meso-2,6-Diaminoheptanedioate [cytosol] + H+ [cytosol] | several | - | - | -
2-Oxobutanoate transport via proton symport, reversible | 2-Oxobutanoate [extracellular] + H+ [extracellular] ⇌ 2-Oxobutanoate [cytosol] + H+ [cytosol] | several | - | - | -
4-Hydroxybenzoate transport via proton symport | 4-hydroxybenzoate [extracellular] + H+ [extracellular] ⇌ 4-hydroxybenzoate [cytosol] + H+ [cytosol] | several | - | - | -
acetaldehyde reversible transport | acetaldehyde [extracellular] ⇌ acetaldehyde [cytosol] | several | - | - | -
N-acetylgalactosamine reversible transport via proton symport | N-acetyl-D-galactosamine [extracellular] + H+ [extracellular] ⇌ N-acetyl-D-galactosamine [cytosol] + H+ [cytosol] | several | - | - | -
N-acetylneuraminic acid uptake via ABC transporter | N-acetylneuraminate [extracellular] + ATP [cytosol] + H2O [cytosol] → N-acetylneuraminate [cytosol] + ADP [cytosol] + H+ [cytosol] + phosphate [cytosol] | several | - | - | -
acetate transporter | acetate [extracellular] ⇌ acetate [cytosol] | several | - | - | -
adenine transport in via proton symport, reversible | Adenine [extracellular] + H+ [extracellular] ⇌ Adenine [cytosol] + H+ [cytosol] | several | - | - | -
adenosine transport CNT3 | Adenosine [extracellular] + H+ [extracellular] ⇌ Adenosine [cytosol] + H+ [cytosol] | several | - | - | -
L-alanyl-L-aspartate transport via ABC system | L-alanyl-L-aspartate [extracellular] + ATP [cytosol] + H2O [cytosol] → ADP [cytosol] + L-alanyl-L-aspartate [cytosol] + H+ [cytosol] + phosphate [cytosol] | several | - | 349741.23.peg.377 or 349741.23.peg.2199 or 349741.23.peg.179 or 349741.23.peg.1994 or 349741.23.peg.2200 or 349741.23.peg.785 or 349741.23.peg.2198 or 349741.23.peg.2201 or 349741.23.peg.177 | -
L-alanyl-L-glutamine transport via ABC system | L-alanyl-L-glutamine [extracellular] + ATP [cytosol] + H2O [cytosol] → ADP [cytosol] + L-alanyl-L-glutamine [cytosol] + H+ [cytosol] + phosphate [cytosol] | several | - | 349741.23.peg.377 or 349741.23.peg.2199 or 349741.23.peg.179 or 349741.23.peg.1994 or 349741.23.peg.2200 or 349741.23.peg.785 or 349741.23.peg.2198 or 349741.23.peg.2201 or 349741.23.peg.177 | -
L-alanyl-L-glutamate transport via ABC system | L-alanyl-L-glutamate [extracellular] + ATP [cytosol] + H2O [cytosol] → ADP [cytosol] + L-alanyl-L-glutamate [cytosol] + H+ [cytosol] + phosphate [cytosol] | several | - | 349741.23.peg.377 or 349741.23.peg.2199 or 349741.23.peg.179 or 349741.23.peg.1994 or 349741.23.peg.2200 or 349741.23.peg.785 or 349741.23.peg.2198 or 349741.23.peg.2201 or 349741.23.peg.177 | -
L-alanylglycine transport via ABC system | L-alanylglycine [extracellular] + ATP [cytosol] + H2O [cytosol] → ADP [cytosol] + L-alanylglycine [cytosol] + H+ [cytosol] + phosphate [cytosol] | several | - | 349741.23.peg.377 or 349741.23.peg.2199 or 349741.23.peg.179 or 349741.23.peg.1994 or 349741.23.peg.2200 or 349741.23.peg.785 or 349741.23.peg.2198 or 349741.23.peg.2201 or 349741.23.peg.177 | -
L-alanyl-L-histidine transport via ABC system | L-alanyl-L-histidine [extracellular] + ATP [cytosol] + H2O [cytosol] → ADP [cytosol] + L-alanyl-L-histidine [cytosol] + H+ [cytosol] + phosphate [cytosol] | several | - | 349741.23.peg.377 or 349741.23.peg.2199 or 349741.23.peg.179 or 349741.23.peg.1994 or 349741.23.peg.2200 or 349741.23.peg.785 or 349741.23.peg.2198 or 349741.23.peg.2201 or 349741.23.peg.177 | -
L-alanyl-L-leucine transport via ABC system | L-alanyl-L-leucine [extracellular] + ATP [cytosol] + H2O [cytosol] → ADP [cytosol] + L-alanyl-L-leucine [cytosol] + H+ [cytosol] + phosphate [cytosol] | several | - | 349741.23.peg.377 or 349741.23.peg.2199 or 349741.23.peg.179 or 349741.23.peg.1994 or 349741.23.peg.2200 or 349741.23.peg.785 or 349741.23.peg.2198 or 349741.23.peg.2201 or 349741.23.peg.177 | -
L-alanyl-L-threonine transport via ABC system | L-alanyl-L-threonine [extracellular] + ATP [cytosol] + H2O [cytosol] → ADP [cytosol] + L-alanyl-L-threonine [cytosol] + H+ [cytosol] + phosphate [cytosol] | several | - | 349741.23.peg.377 or 349741.23.peg.2199 or 349741.23.peg.179 or 349741.23.peg.1994 or 349741.23.peg.2200 or 349741.23.peg.785 or 349741.23.peg.2198 or 349741.23.peg.2201 or 349741.23.peg.177 | -
L-alanine reversible transport via proton symport | L-alanine [extracellular] + H+ [extracellular] ⇌ L-alanine [cytosol] + H+ [cytosol] | several | - | - | -
Biotin transport via ABC system | ATP [cytosol] + Biotin [extracellular] + H2O [cytosol] → ADP [cytosol] + Biotin [cytosol] + H+ [cytosol] + phosphate [cytosol] | several | - | - | -
Calcium transport via proton antiport, irreversible | calcium(2+) [extracellular] + H+ [cytosol] → calcium(2+) [cytosol] + H+ [extracellular] | several | - | - | -
L-cysteinylglycine transport via ABC system | ATP [cytosol] + L-cysteinylglycine [extracellular] + H2O [cytosol] → ADP [cytosol] + L-cysteinylglycine [cytosol] + H+ [cytosol] + phosphate [cytosol] | several | - | 349741.23.peg.377 or 349741.23.peg.2199 or 349741.23.peg.179 or 349741.23.peg.1994 or 349741.23.peg.2200 or 349741.23.peg.785 or 349741.23.peg.2198 or 349741.23.peg.2201 or 349741.23.peg.177 | -
Chitobiose transport via ABC system | ATP [cytosol] + N,N-diacetylchitobiose [extracellular] + H2O [cytosol] → ADP [cytosol] + N,N-diacetylchitobiose [cytosol] + H+ [cytosol] + phosphate [cytosol] | several | - | - | -
CO2 transporter via diffusion | CO2 [extracellular] ⇌ CO2 [cytosol] | several | - | - | -
cytosine transport inout via proton symporter | cytosine [extracellular] + H+ [extracellular] ⇌ cytosine [cytosol] + H+ [cytosol] | several | - | - | -
L-cysteine reversible transport via proton symport | L-cysteine [extracellular] + H+ [extracellular] ⇌ L-cysteine [cytosol] + H+ [cytosol] | several | - | - | -
cytidine transport in via proton symport, reversible | Cytidine [extracellular] + H+ [extracellular] ⇌ Cytidine [cytosol] + H+ [cytosol] | several | - | - | -
deoxyadenosine transport in via proton symport reversible | 2-deoxyadenosine [extracellular] + H+ [extracellular] ⇌ 2-deoxyadenosine [cytosol] + H+ [cytosol] | several | - | - | -
Fatty acid (dodecanoate) transport via facilitated irreversible diffusion | laurate [extracellular] ⇌ laurate [cytosol] | several | - | - | -
Deoxyguanosine transport via proton symport reversible | Deoxyguanosine [extracellular] + H+ [extracellular] ⇌ Deoxyguanosine [cytosol] + H+ [cytosol] | several | - | - | -
D-lactate transport via proton symport | H+ [extracellular] + (R)-lactate [extracellular] ⇌ H+ [cytosol] + (R)-lactate [cytosol] | several | - | - | -
ethanol reversible transport | ethanol [extracellular] ⇌ ethanol [cytosol] | several | 2.8.2.4 | - | -
formate transport via diffusion | Formate [extracellular] ⇌ Formate [cytosol] | several | - | - | -
L-glutamine reversible transport via proton symport | L-glutamine [extracellular] + H+ [extracellular] ⇌ L-glutamine [cytosol] + H+ [cytosol] | several | - | - | -
Glycyl-L-asparagine transport via ABC system | ATP [cytosol] + Glycyl-L-asparagine [extracellular] + H2O [cytosol] → ADP [cytosol] + Glycyl-L-asparagine [cytosol] + H+ [cytosol] + phosphate [cytosol] | several | - | 349741.23.peg.377 or 349741.23.peg.2199 or 349741.23.peg.179 or 349741.23.peg.1994 or 349741.23.peg.2200 or 349741.23.peg.785 or 349741.23.peg.2198 or 349741.23.peg.2201 or 349741.23.peg.177 | -
Glycyl-L-aspartate transport via ABC system | ATP [cytosol] + Glycyl-L-aspartate [extracellular] + H2O [cytosol] → ADP [cytosol] + Glycyl-L-aspartate [cytosol] + H+ [cytosol] + phosphate [cytosol] | several | - | 349741.23.peg.377 or 349741.23.peg.2199 or 349741.23.peg.179 or 349741.23.peg.1994 or 349741.23.peg.2200 or 349741.23.peg.785 or 349741.23.peg.2198 or 349741.23.peg.2201 or 349741.23.peg.177 | -
glycerol transport via channel | Glycerol [cytosol] ⇌ Glycerol [extracellular] | several | 1.1.3.15 | - | -
Glycyl-L-glutamine transport via ABC system | ATP [cytosol] + Glycyl-L-glutamine [extracellular] + H2O [cytosol] → ADP [cytosol] + Glycyl-L-glutamine [cytosol] + H+ [cytosol] + phosphate [cytosol] | several | - | 349741.23.peg.377 or 349741.23.peg.2199 or 349741.23.peg.179 or 349741.23.peg.1994 or 349741.23.peg.2200 or 349741.23.peg.785 or 349741.23.peg.2198 or 349741.23.peg.2201 or 349741.23.peg.177 | -
Glycyl-L-glutamate transport via ABC system | ATP [cytosol] + Glycyl-L-glutamate [extracellular] + H2O [cytosol] → ADP [cytosol] + Glycyl-L-glutamate [cytosol] + H+ [cytosol] + phosphate [cytosol] | several | - | 349741.23.peg.377 or 349741.23.peg.2199 or 349741.23.peg.179 or 349741.23.peg.1994 or 349741.23.peg.2200 or 349741.23.peg.785 or 349741.23.peg.2198 or 349741.23.peg.2201 or 349741.23.peg.177 | -
transport of Glycylleucine by the apical PEPT1 amino acid transporters across the brush border cells of the enterocytes of the intestine and renal cells | Glycylleucine [extracellular] + H+ [extracellular] → Glycylleucine [cytosol] + H+ [cytosol] | several | - | 349741.23.peg.377 or 349741.23.peg.2199 or 349741.23.peg.179 or 349741.23.peg.1994 or 349741.23.peg.2200 or 349741.23.peg.785 or 349741.23.peg.2198 or 349741.23.peg.2201 or 349741.23.peg.177 | -
hydrolysis of Glycylleucine in the small intestine for cellular uptake | Glycylleucine + H2O ⇌ Glycine + L-leucine | cytosol | 3.4.11.2 | 349741.23.peg.1107 | -
hydrolysis of Prolylglycine in the small intestine for cellular uptake | Glycylproline + H2O ⇌ Glycine + L-proline | cytosol | 3.4.13.18 | 349741.23.peg.1107 | -
glycine reversible transport via proton symport | Glycine [extracellular] + H+ [extracellular] ⇌ Glycine [cytosol] + H+ [cytosol] | several | - | - | -
L-proline reversible transport via proton symport | H+ [extracellular] + L-proline [extracellular] ⇌ H+ [cytosol] + L-proline [cytosol] | several | - | - | -
Glycyl-L-methionine transport via ABC system | ATP [cytosol] + Glycyl-L-methionine [extracellular] + H2O [cytosol] → ADP [cytosol] + Glycyl-L-methionine [cytosol] + H+ [cytosol] + phosphate [cytosol] | several | - | 349741.23.peg.377 or 349741.23.peg.2199 or 349741.23.peg.179 or 349741.23.peg.1994 or 349741.23.peg.2200 or 349741.23.peg.785 or 349741.23.peg.2198 or 349741.23.peg.2201 or 349741.23.peg.177 | -
Glycyl-L-phenylalanine transport via ABC system | ATP [cytosol] + Glycylphenylalanine [extracellular] + H2O [cytosol] → ADP [cytosol] + Glycylphenylalanine [cytosol] + H+ [cytosol] + phosphate [cytosol] | several | - | 349741.23.peg.377 or 349741.23.peg.2199 or 349741.23.peg.179 or 349741.23.peg.1994 or 349741.23.peg.2200 or 349741.23.peg.785 or 349741.23.peg.2198 or 349741.23.peg.2201 or 349741.23.peg.177 | -
Glycyl-L-proline transport via ABC system | ATP [cytosol] + Glycylproline [extracellular] + H2O [cytosol] → ADP [cytosol] + Glycylproline [cytosol] + H+ [cytosol] + phosphate [cytosol] | several | - | 349741.23.peg.377 or 349741.23.peg.2199 or 349741.23.peg.179 or 349741.23.peg.1994 or 349741.23.peg.2200 or 349741.23.peg.785 or 349741.23.peg.2198 or 349741.23.peg.2201 or 349741.23.peg.177 | -
H2O transport via diffusion | H2O [extracellular] ⇌ H2O [cytosol] | several | - | - | -
h2s transport (diffusion) | Hydrogen sulfide [extracellular] ⇌ Hydrogen sulfide [cytosol] | several | - | - | -
fatty acid transport via diffusion | Hexadecanoate (n-C16:0) [extracellular] ⇌ Hexadecanoate (n-C16:0) [cytosol] | several | - | - | -
Mercury (Hg+2) ABC transporter | ATP [cytosol] + H2O [cytosol] + Hg2+ [cytosol] → ADP [cytosol] + H+ [cytosol] + Hg2+ [extracellular] + phosphate [cytosol] | several | - | 349741.23.peg.1279 or 349741.23.peg.2180 or 349741.23.peg.1296 or 349741.23.peg.1035 | -
Indole transport via proton symport, reversible | H+ [extracellular] + Indole [extracellular] ⇌ H+ [cytosol] + Indole [cytosol] | several | - | - | -
Inosine transport (diffusion) | Inosine [extracellular] ⇌ Inosine [cytosol] | several | - | - | -
L-lysine reversible transport via proton symport | H+ [extracellular] + L-lysinium(1+) [extracellular] ⇌ H+ [cytosol] + L-lysinium(1+) [cytosol] | several | - | - | -
L-methionyl-L-alanine transport via ABC system | ATP [cytosol] + H2O [cytosol] + L-methionyl-L-alanine [extracellular] → ADP [cytosol] + H+ [cytosol] + L-methionyl-L-alanine [cytosol] + phosphate [cytosol] | several | - | 349741.23.peg.377 or 349741.23.peg.2199 or 349741.23.peg.179 or 349741.23.peg.1994 or 349741.23.peg.2200 or 349741.23.peg.785 or 349741.23.peg.2198 or 349741.23.peg.2201 or 349741.23.peg.177 | -
L-methionine reversible transport via proton symport | H+ [extracellular] + L-methionine [extracellular] ⇌ H+ [cytosol] + L-methionine [cytosol] | several | - | - | -
Menaquinone secretion/ uptake (menaquinone 8) | Menaquinone 8 [cytosol] ⇌ Menaquinone 8 [extracellular] | several | - | - | -
Nicotinic acid transport by proton symport reversible | H+ [cytosol] + Nicotinate [cytosol] ⇌ H+ [extracellular] + Nicotinate [extracellular] | several | - | - | -
NH4tb | Ammonium [extracellular] ⇌ Ammonium [cytosol] | several | 3.2.1.18 | - | -
o2 transport (diffusion) | O2 [extracellular] ⇌ O2 [cytosol] | several | 3.1.3.5 | - | -
fatty acid transport via diffusion | octadecanoate (n-C18:0) [extracellular] ⇌ octadecanoate (n-C18:0) [cytosol] | several | - | - | -
fatty acid transport via diffusion | octadecenoate (n-C18:1) [extracellular] ⇌ octadecenoate (n-C18:1) [cytosol] | several | - | - | -
orntithine reversible transport in via proton symport | H+ [extracellular] + Ornithine [extracellular] ⇌ H+ [cytosol] + Ornithine [cytosol] | several | - | - | -
Lead (Pb+2) ABC transporter | ATP [cytosol] + H2O [cytosol] + Lead [cytosol] → ADP [cytosol] + H+ [cytosol] + Lead [extracellular] + phosphate [cytosol] | several | - | 349741.23.peg.1279 or 349741.23.peg.2180 or 349741.23.peg.1296 or 349741.23.peg.1035 | -
PIt6b | H+ [extracellular] + phosphate [extracellular] ⇌ H+ [cytosol] + phosphate [cytosol] | several | 3.2.1.18 | 349741.23.peg.1660 or 349741.23.peg.1938 | -
Propionate transport via proton symport reversible | H+ [cytosol] + propionate [cytosol] ⇌ H+ [extracellular] + propionate [extracellular] | several | - | - | -
Diphosphate export via proton symport | H+ [cytosol] + Diphosphate [cytosol] → H+ [extracellular] + Diphosphate [extracellular] | several | - | 349741.23.peg.1660 or 349741.23.peg.1938 | -
succinate transport via proton symport | H+ [extracellular] + Succinate [extracellular] ⇌ H+ [cytosol] + Succinate [cytosol] | several | - | - | -
thymidine transport in via proton symport reversible | H+ [extracellular] + Thymidine [extracellular] ⇌ H+ [cytosol] + Thymidine [cytosol] | several | - | - | -
tetradecanoate (transport) | tetradecanoate (n-C14:0) [extracellular] ⇌ tetradecanoate (n-C14:0) [cytosol] | several | - | - | -
uridine transport in via proton symport reversible | H+ [extracellular] + Uridine [extracellular] ⇌ H+ [cytosol] + Uridine [cytosol] | several | - | - | -
D-xylose reversible transport | aldehydo-D-xylose [extracellular] ⇌ aldehydo-D-xylose [cytosol] | several | 1.1.1.204 | 349741.23.peg.483 | -
Major Facilitator(MFS) TCDB:2.A.1.14.6 | Chloride [extracellular] ⇌ Chloride [cytosol] | several | - | 349741.23.peg.2429 or 349741.23.peg.426 | -
H+/K+ gastric/non-gastric P-ATPase and ABC ATPase | ATP [cytosol] + H2O [cytosol] + potassium [extracellular] → ADP [cytosol] + H+ [extracellular] + potassium [cytosol] + phosphate [cytosol] | several | 3.6.3.10 | 349741.23.peg.1357 or 349741.23.peg.981 or 349741.23.peg.983 or 349741.23.peg.1359 or 349741.23.peg.982 or 349741.23.peg.1358 | -
potassium transport via uniport reversible (facilitated diffusion) | potassium [extracellular] ⇌ potassium [cytosol] | several | - | 349741.23.peg.2238 or 349741.23.peg.1555 | -
potassium proton antiporter irreversible | H+ [extracellular] + potassium [cytosol] → H+ [cytosol] + potassium [extracellular] | several | - | 349741.23.peg.1335 or 349741.23.peg.952 or 349741.23.peg.953 | -

Subsystem: Transport, extracellular